Metabolic pathways - Lysobacter antibioticus 76 (part 3 of 8)
KEGG pathway lab01100
Organism: Lysobacter antibioticus 76 (Prokaryotes > Bacteria > other Gammaproteobacteria > Lysobacter)
Genes are placed on KEGG's reference pathway by orthology. The organism may not use every step.

Arginine biosynthesis, glutamate => acetylcitrulline => arginine (module M00845, complete in this genome)
Step 4: N-Acetyl-L-glutamate 5-semialdehyde <=> N-Acetylornithine. N-Acetylornithine + 2-Oxoglutarate <=> N-Acetyl-L-glutamate 5-semialdehyde + L-Glutamate (R02283, EC 2.6.1.11). Catalysed by acetylornithine/N-succinyldiaminopimelate aminotransferase: LA76x_4212.
Step 5: N-Acetylornithine + Carbamoyl phosphate <=> N-Acetyl-L-citrulline. Carbamoyl phosphate + N-Acetylornithine <=> Orthophosphate + N-Acetyl-L-citrulline (R07245, EC 2.1.3.9). Catalysed by N-acetylornithine carbamoyltransferase: argF (LA76x_3276).
Step 6: N-Acetyl-L-citrulline <=> L-Citrulline. N-Acetyl-L-citrulline + H2O <=> Acetate + L-Citrulline (R09107, EC 3.5.1.16). Catalysed by acetylornithine deacetylase: argE (LA76x_3274).
Step 7: L-Citrulline + L-Aspartate <=> N-(L-Arginino)succinate. ATP + L-Citrulline + L-Aspartate <=> AMP + Diphosphate + N-(L-Arginino)succinate (R01954, EC 6.3.4.5). Catalysed by argininosuccinate synthase: LA76x_3275.
Step 8: N-(L-Arginino)succinate <=> L-Arginine + Fumarate. N-(L-Arginino)succinate <=> Fumarate + L-Arginine (R01086, EC 4.3.2.1). Catalysed by argininosuccinate lyase: argH (LA76x_3269).

PreQ1 biosynthesis, GTP => 7-Aminomethyl-7-deazaguanine (module M00988, complete in this genome)
Step 1: GTP <=> Formamidopyrimidine nucleoside triphosphate. Reaction R00428 (folE, LA76x_3291), as in step 1 of module M00126.
Step 2: Formamidopyrimidine nucleoside triphosphate <=> 2,5-Diaminopyrimidine nucleoside triphosphate. Reaction R05046 (folE, LA76x_3291), as in step 2 of module M00126.
Step 3: 2,5-Diaminopyrimidine nucleoside triphosphate <=> 2,5-Diamino-6-(5'-triphosphoryl-3',4'-trihydroxy-2'-oxopentyl)-amino-4-oxopyrimidine. Reaction R05048 (folE, LA76x_3291), as in step 3 of module M00126.
Step 4: 2,5-Diamino-6-(5'-triphosphoryl-3',4'-trihydroxy-2'-oxopentyl)-amino-4-oxopyrimidine <=> 7,8-Dihydroneopterin 3'-triphosphate. Reaction R04639 (folE, LA76x_3291), as in step 4 of module M00126.
Step 5: 7,8-Dihydroneopterin 3'-triphosphate <=> 6-Carboxy-5,6,7,8-tetrahydropterin. 7,8-Dihydroneopterin 3'-triphosphate + H2O <=> 6-Carboxy-5,6,7,8-tetrahydropterin + Acetaldehyde + Triphosphate (R09959, EC 4.1.2.50). Catalysed by 6-pyruvoyltetrahydropterin/6-carboxytetrahydropterin synthase: queD (LA76x_4347).
Step 6: 6-Carboxy-5,6,7,8-tetrahydropterin <=> 7-Carboxy-7-carbaguanine. 6-Carboxy-5,6,7,8-tetrahydropterin <=> 7-Carboxy-7-carbaguanine + Ammonia (R10002, EC 4.3.99.3). Catalysed by 7-carboxy-7-deazaguanine synthase: LA76x_1263.
Step 7: 7-Carboxy-7-carbaguanine <=> 7-Cyano-7-carbaguanine. 2 ATP + Ammonia + 7-Carboxy-7-carbaguanine <=> 2 AMP + 2 Diphosphate + 7-Cyano-7-carbaguanine (R09978, EC 6.3.4.20). Catalysed by 7-cyano-7-deazaguanine synthase: queC (LA76x_1264).
Step 8: 7-Cyano-7-carbaguanine <=> 7-Aminomethyl-7-carbaguanine. 7-Aminomethyl-7-carbaguanine + 2 NADP+ <=> 7-Cyano-7-carbaguanine + 2 NADPH + 2 H+ (R07605, EC 1.7.1.13). Catalysed by 7-cyano-7-deazaguanine reductase: queF (LA76x_5152).

Shikimate pathway, phosphoenolpyruvate + erythrose-4P => chorismate (module M00022, complete in this genome)
Step 1: Phosphoenolpyruvate + D-Erythrose 4-phosphate <=> 2-Dehydro-3-deoxy-D-arabino-heptonate 7-phosphate. Phosphoenolpyruvate + D-Erythrose 4-phosphate + H2O <=> 2-Dehydro-3-deoxy-D-arabino-heptonate 7-phosphate + Orthophosphate (R01826, EC 2.5.1.54). Catalysed by 3-deoxy-7-phosphoheptulonate synthase: LA76x_3335, LA76x_3901.
Step 2: 2-Dehydro-3-deoxy-D-arabino-heptonate 7-phosphate <=> 3-Dehydroquinate. 2-Dehydro-3-deoxy-D-arabino-heptonate 7-phosphate <=> 3-Dehydroquinate + Orthophosphate (R03083, EC 4.2.3.4). Catalysed by 3-dehydroquinate synthase: aroB (LA76x_1529).
Step 3: 3-Dehydroquinate <=> 3-Dehydroshikimate. 3-Dehydroquinate <=> 3-Dehydroshikimate + H2O (R03084, EC 4.2.1.10). Catalysed by 3-dehydroquinate dehydratase II: LA76x_3216, aroQ (LA76x_4301).
Step 4: 3-Dehydroshikimate <=> Shikimate. Shikimate + NADP+ <=> 3-Dehydroshikimate + NADPH + H+ (R02413, EC 1.1.1.25). Catalysed by shikimate dehydrogenase: aroE (LA76x_0234).
Step 5: Shikimate <=> Shikimate 3-phosphate. ATP + Shikimate <=> ADP + Shikimate 3-phosphate (R02412, EC 2.7.1.71). Catalysed by shikimate kinase: LA76x_1530.
Step 6: Shikimate 3-phosphate <=> 5-O-(1-Carboxyvinyl)-3-phosphoshikimate. Phosphoenolpyruvate + Shikimate 3-phosphate <=> Orthophosphate + 5-O-(1-Carboxyvinyl)-3-phosphoshikimate (R03460, EC 2.5.1.19). Catalysed by 3-phosphoshikimate 1-carboxyvinyltransferase: aroA (LA76x_2260).
Step 7: 5-O-(1-Carboxyvinyl)-3-phosphoshikimate <=> Chorismate. 5-O-(1-Carboxyvinyl)-3-phosphoshikimate <=> Chorismate + Orthophosphate (R01714, EC 4.2.3.5). Catalysed by chorismate synthase: aroC (LA76x_3005).

UDP-MurNAc biosynthesis, Fru-6P => UDP-MurNAc (module M00995, complete in this genome)
Step 1: D-Fructose 6-phosphate <=> D-Glucosamine 6-phosphate. L-Glutamine + D-Fructose 6-phosphate <=> L-Glutamate + D-Glucosamine 6-phosphate (R00768, EC 2.6.1.16). Catalysed by glutamine---fructose-6-phosphate transaminase (isomerizing): glmS (LA76x_4367), LA76x_4872.
Step 2: D-Glucosamine 6-phosphate <=> alpha-D-Glucosamine 1-phosphate. alpha-D-Glucosamine 1-phosphate <=> D-Glucosamine 6-phosphate (R02060, EC 5.4.2.10). Catalysed by phosphoglucosamine mutase: glmM (LA76x_2994).
Step 3: alpha-D-Glucosamine 1-phosphate <=> N-Acetyl-alpha-D-glucosamine 1-phosphate. Acetyl-CoA + alpha-D-Glucosamine 1-phosphate <=> CoA + N-Acetyl-alpha-D-glucosamine 1-phosphate (R05332, EC 2.3.1.157). Catalysed by bifunctional UDP-N-acetylglucosamine pyrophosphorylase / glucosamine-1-phosphate N-acetyltransferase: glmU (LA76x_4379).
Step 4: N-Acetyl-alpha-D-glucosamine 1-phosphate <=> UDP-N-acetyl-alpha-D-glucosamine. UTP + N-Acetyl-alpha-D-glucosamine 1-phosphate <=> Diphosphate + UDP-N-acetyl-alpha-D-glucosamine (R00416, EC 2.7.7.23). Catalysed by bifunctional UDP-N-acetylglucosamine pyrophosphorylase / glucosamine-1-phosphate N-acetyltransferase: glmU.
Step 5: UDP-N-acetyl-alpha-D-glucosamine <=> UDP-N-acetyl-3-(1-carboxyvinyl)-D-glucosamine. Phosphoenolpyruvate + UDP-N-acetyl-alpha-D-glucosamine <=> UDP-N-acetyl-3-(1-carboxyvinyl)-D-glucosamine + Orthophosphate (R00660, EC 2.5.1.7). Catalysed by UDP-N-acetylglucosamine 1-carboxyvinyltransferase: murA (LA76x_1574).
Step 6: UDP-N-acetyl-3-(1-carboxyvinyl)-D-glucosamine <=> UDP-N-acetylmuramate. UDP-N-acetylmuramate + NAD+ <=> UDP-N-acetyl-3-(1-carboxyvinyl)-D-glucosamine + NADH + H+ (R03191, EC 1.3.1.98). Catalysed by UDP-N-acetylmuramate dehydrogenase: murB (LA76x_3436). Alternatively: UDP-N-acetylmuramate + NADP+ <=> UDP-N-acetyl-3-(1-carboxyvinyl)-D-glucosamine + NADPH + H+ (R03192, EC 1.3.1.98). Catalysed by UDP-N-acetylmuramate dehydrogenase: murB.

Methylcitrate cycle (module M00982, complete in this genome)
Step 1: Oxaloacetate + Propanoyl-CoA <=> 2-Methylcitrate. 2-Methylcitrate + CoA <=> Propanoyl-CoA + Oxaloacetate + H2O (R00931, EC 2.3.3.5). Catalysed by 2-methylcitrate synthase: LA76x_3876.
Step 2: 2-Methylcitrate <=> 2-Methyl-trans-aconitate. Reaction R11263. No gene is listed for this step.
Step 3: 2-Methyl-trans-aconitate <=> (Z)-But-2-ene-1,2,3-tricarboxylate. Reaction R11264. No gene is listed for this step.
- Alternative to steps 2-3: 2-Methylcitrate <=> (Z)-But-2-ene-1,2,3-tricarboxylate. 2-Methylcitrate <=> (Z)-But-2-ene-1,2,3-tricarboxylate + H2O (R04424, EC 4.2.1.79). Catalysed by 2-methylcitrate dehydratase: prpD (LA76x_3858).
Step 4: (Z)-But-2-ene-1,2,3-tricarboxylate <=> (2S,3R)-3-Hydroxybutane-1,2,3-tricarboxylate. (2S,3R)-3-Hydroxybutane-1,2,3-tricarboxylate <=> (Z)-But-2-ene-1,2,3-tricarboxylate + H2O (R04425, EC 4.2.1.99). Catalysed by aconitate hydratase 2 / 2-methylisocitrate dehydratase: acnB; aconitate hydratase A / 2-methylisocitrate dehydratase: acnA.
Step 5: (2S,3R)-3-Hydroxybutane-1,2,3-tricarboxylate <=> Succinate. (2S,3R)-3-Hydroxybutane-1,2,3-tricarboxylate <=> Pyruvate + Succinate (R00409, EC 4.1.3.30). Catalysed by isocitrate/methylisocitrate lyase: aceA (LA76x_4667); methylisocitrate lyase: prpB (LA76x_3877).
Step 6: Succinate <=> Fumarate. Reaction R02164 (sdhA, LA76x_2197, sdhC, sdhD), as in step 8 of module M00009.
Step 7: Fumarate <=> (S)-Malate. Reaction R01082 (LA76x_2174, LA76x_2502), as in step 9 of module M00009.
Step 8: (S)-Malate <=> Oxaloacetate. Reaction R00342 (mdh), as in step 10 of module M00009.

Tryptophan biosynthesis, chorismate => tryptophan (module M00023, complete in this genome)
Step 1: Chorismate <=> Anthranilate. Chorismate + Ammonia <=> Anthranilate + Pyruvate + H2O (R00985, EC 4.1.3.27). Catalysed by anthranilate synthase component I: trpE (LA76x_1037); anthranilate synthase component II: trpG (LA76x_1045). Alternatively: Chorismate + L-Glutamine <=> Anthranilate + Pyruvate + L-Glutamate (R00986, EC 4.1.3.27). Catalysed by anthranilate synthase component I: trpE; anthranilate synthase component II: trpG.
Step 2: Anthranilate <=> N-(5-Phospho-D-ribosyl)anthranilate. N-(5-Phospho-D-ribosyl)anthranilate + Diphosphate <=> Anthranilate + 5-Phospho-alpha-D-ribose 1-diphosphate (R01073, EC 2.4.2.18). Catalysed by anthranilate phosphoribosyltransferase: trpD (LA76x_1046).
Step 3: N-(5-Phospho-D-ribosyl)anthranilate <=> 1-(2-Carboxyphenylamino)-1-deoxy-D-ribulose 5-phosphate (R03509, EC 5.3.1.24). Catalysed by phosphoribosylanthranilate isomerase: LA76x_3000.
Step 4: 1-(2-Carboxyphenylamino)-1-deoxy-D-ribulose 5-phosphate <=> Indoleglycerol phosphate. 1-(2-Carboxyphenylamino)-1-deoxy-D-ribulose 5-phosphate <=> Indoleglycerol phosphate + CO2 + H2O (R03508, EC 4.1.1.48). Catalysed by indole-3-glycerol phosphate synthase: LA76x_1048.
Step 5: Indoleglycerol phosphate <=> L-Tryptophan. L-Serine + Indoleglycerol phosphate <=> L-Tryptophan + D-Glyceraldehyde 3-phosphate + H2O (R02722, EC 4.2.1.20). Catalysed by tryptophan synthase alpha chain: trpA (LA76x_2996); tryptophan synthase beta chain: trpB (LA76x_2998).

Glyoxylate cycle (module M00012, complete in this genome)
Step 1: Acetyl-CoA + Oxaloacetate <=> Citrate. Reaction R00351 (gltA, LA76x_3876), as in step 1 of module M00009.
Step 2: Citrate <=> cis-Aconitate. Reaction R01325 (acnB, acnA), as in step 2 of module M00009.
Step 3: cis-Aconitate <=> Isocitrate. Reaction R01900 (acnB, acnA), as in step 2 of module M00009.
Step 4: Isocitrate <=> Glyoxylate. Isocitrate <=> Succinate + Glyoxylate (R00479, EC 4.1.3.1). Catalysed by isocitrate/methylisocitrate lyase: aceA.
Step 5: Acetyl-CoA + Glyoxylate <=> (S)-Malate. (S)-Malate + CoA <=> Acetyl-CoA + H2O + Glyoxylate (R00472, EC 2.3.3.9). Catalysed by malate synthase: aceB (LA76x_4668).
Step 6: (S)-Malate <=> Oxaloacetate. Reaction R00342 (mdh), as in step 10 of module M00009.

Threonine biosynthesis, aspartate => homoserine => threonine (module M00018, complete in this genome)
Step 1: L-Aspartate <=> 4-Phospho-L-aspartate. Reaction R00480 (akhSDH1, LA76x_1650), as in step 1 of module M00016.
Step 2: 4-Phospho-L-aspartate <=> L-Aspartate 4-semialdehyde. Reaction R02291 (asd), as in step 2 of module M00016.
Step 3: L-Aspartate 4-semialdehyde <=> L-Homoserine. L-Homoserine + NAD+ <=> L-Aspartate 4-semialdehyde + NADH + H+ (R01773, EC 1.1.1.3). Catalysed by homoserine dehydrogenase: LA76x_1506, LA76x_2119; bifunctional aspartokinase / homoserine dehydrogenase 1: akhSDH1. Alternatively: L-Homoserine + NADP+ <=> L-Aspartate 4-semialdehyde + NADPH + H+ (R01775, EC 1.1.1.3). Catalysed by homoserine dehydrogenase: LA76x_1506, LA76x_2119; bifunctional aspartokinase / homoserine dehydrogenase 1: akhSDH1.
Step 4: L-Homoserine <=> O-Phospho-L-homoserine. ATP + L-Homoserine <=> ADP + O-Phospho-L-homoserine (R01771, EC 2.7.1.39). Catalysed by homoserine kinase: thrB (LA76x_4245).
Step 5: O-Phospho-L-homoserine <=> L-Threonine. O-Phospho-L-homoserine + H2O <=> L-Threonine + Orthophosphate (R01466, EC 4.2.3.1). Catalysed by threonine synthase: thrC (LA76x_4246).

Pyrimidine deoxyribonucleotide biosynthesis, UDP => dTTP (module M00938, complete in this genome)
Step 1: UDP <=> dUDP. Reaction R02018 (LA76x_0868, LA76x_4116, LA76x_4117), as in step 7 of module M00053.
Step 2: dUDP <=> dUTP. Reaction R02331 (LA76x_2332), as in step 8 of module M00053.
Step 3: dUTP <=> dUMP. dUTP + H2O <=> dUMP + Diphosphate (R02100, EC 3.6.1.23). Catalysed by dUTP diphosphatase: dut (LA76x_4632).
Step 4: dUMP <=> dTMP. dUMP + 5,10-Methylenetetrahydrofolate <=> Dihydrofolate + dTMP (R02101, EC 2.1.1.45). Catalysed by thymidylate synthase: thyA (LA76x_4046).
Step 5: dTMP <=> dTDP. ATP + dTMP <=> ADP + dTDP (R02094, EC 2.7.4.9). Catalysed by dTMP kinase: tmk (LA76x_3495).
Step 6: dTDP <=> dTTP. ATP + dTDP <=> ADP + dTTP (R02093, EC 2.7.4.6). Catalysed by nucleoside-diphosphate kinase: LA76x_2332.

Guanine ribonucleotide biosynthesis, IMP => GDP,GTP (module M00050, complete in this genome)
Step 1: IMP <=> Xanthosine 5'-phosphate. IMP + NAD+ + H2O <=> Xanthosine 5'-phosphate + NADH + H+ (R01130, EC 1.1.1.205). Catalysed by IMP dehydrogenase: guaB (LA76x_2348).
Step 2: Xanthosine 5'-phosphate <=> GMP. ATP + Xanthosine 5'-phosphate + Ammonia <=> AMP + Diphosphate + GMP (R01230, EC 6.3.5.2). Catalysed by GMP synthase (glutamine-hydrolysing): LA76x_0146, LA76x_2100, guaA (LA76x_2349). Alternatively: ATP + Xanthosine 5'-phosphate + L-Glutamine + H2O <=> AMP + Diphosphate + GMP + L-Glutamate (R01231, EC 6.3.5.2). Catalysed by GMP synthase (glutamine-hydrolysing): LA76x_0146, LA76x_2100, guaA.
Step 3: GMP <=> GDP. ATP + GMP <=> ADP + GDP (R00332, EC 2.7.4.8). Catalysed by guanylate kinase: gmk (LA76x_4174).
Step 4: GDP <=> GTP. ATP + GDP <=> ADP + GTP (R00330, EC 2.7.4.6). Catalysed by nucleoside-diphosphate kinase: LA76x_2332.

Pyrimidine ribonucleotide biosynthesis, UMP => UDP/UTP,CDP/CTP (module M00052, complete in this genome)
Step 1: UMP <=> UDP. ATP + UMP <=> ADP + UDP (R00158, EC 2.7.4.22). Catalysed by uridylate kinase: pyrH (LA76x_1924).
Step 2: UDP <=> UTP. ATP + UDP <=> ADP + UTP (R00156, EC 2.7.4.6). Catalysed by nucleoside-diphosphate kinase: LA76x_2332.
Step 3: UTP <=> CTP. ATP + UTP + Ammonia <=> ADP + Orthophosphate + CTP (R00571, EC 6.3.4.2). Catalysed by CTP synthase: pyrG (LA76x_3707). Alternatively: ATP + UTP + L-Glutamine + H2O <=> ADP + Orthophosphate + CTP + L-Glutamate (R00573, EC 6.3.4.2). Catalysed by CTP synthase: pyrG.
Step 4: CTP <=> CDP. ATP + CDP <=> ADP + CTP (R00570, EC 2.7.4.6). Catalysed by nucleoside-diphosphate kinase: LA76x_2332.

Histidine degradation, histidine => N-formiminoglutamate => glutamate (module M00045, complete in this genome)
Step 1: L-Histidine <=> Urocanate. L-Histidine <=> Urocanate + Ammonia (R01168, EC 4.3.1.3). Catalysed by histidine ammonia-lyase: LA76x_3233.
Step 2: Urocanate <=> 4-Imidazolone-5-propanoate. 4-Imidazolone-5-propanoate <=> Urocanate + H2O (R02914, EC 4.2.1.49). Catalysed by urocanate hydratase: hutU (LA76x_3811).
Step 3: 4-Imidazolone-5-propanoate <=> N-Formimino-L-glutamate. 4-Imidazolone-5-propanoate + H2O <=> N-Formimino-L-glutamate (R02288, EC 3.5.2.7). Catalysed by imidazolonepropionase: hutI (LA76x_3821).
Step 4: N-Formimino-L-glutamate <=> N-Formyl-L-glutamate. N-Formimino-L-glutamate + H2O <=> N-Formyl-L-glutamate + Ammonia (R02286, EC 3.5.3.13). Catalysed by formimidoylglutamate deiminase: hutF (LA76x_3820).
Step 5: N-Formyl-L-glutamate <=> L-Glutamate. N-Formyl-L-glutamate + H2O <=> Formate + L-Glutamate (R00525, EC 3.5.1.68). Catalysed by N-formylglutamate deformylase: hutG (LA76x_3715).

Coenzyme A biosynthesis, pantothenate => CoA (module M00120, complete in this genome)
Step 1: Pantothenate <=> D-4'-Phosphopantothenate. ATP + Pantothenate <=> ADP + D-4'-Phosphopantothenate (R03018, EC 2.7.1.33). Catalysed by type III pantothenate kinase: coaX (LA76x_0993).
Step 2: D-4'-Phosphopantothenate <=> (R)-4'-Phosphopantothenoyl-L-cysteine. CTP + D-4'-Phosphopantothenate + L-Cysteine <=> CMP + Diphosphate + (R)-4'-Phosphopantothenoyl-L-cysteine (R04231, EC 6.3.2.5). Catalysed by phosphopantothenoylcysteine decarboxylase / phosphopantothenate---cysteine ligase: coaBC (LA76x_4633).
Step 3: (R)-4'-Phosphopantothenoyl-L-cysteine <=> Pantetheine 4'-phosphate. (R)-4'-Phosphopantothenoyl-L-cysteine <=> Pantetheine 4'-phosphate + CO2 (R03269, EC 4.1.1.36). Catalysed by phosphopantothenoylcysteine decarboxylase / phosphopantothenate---cysteine ligase: coaBC.
Step 4: Pantetheine 4'-phosphate <=> Dephospho-CoA. ATP + Pantetheine 4'-phosphate <=> Diphosphate + Dephospho-CoA (R03035, EC 2.7.7.3). Catalysed by pantetheine-phosphate adenylyltransferase: coaD (LA76x_1785).
Step 5: Dephospho-CoA <=> CoA. ATP + Dephospho-CoA <=> ADP + CoA (R00130, EC 2.7.1.24). Catalysed by dephospho-CoA kinase: coaE (LA76x_1185).

Biotin biosynthesis, pimeloyl-ACP/CoA => biotin (module M00123, complete in this genome)
Step 1: Pimeloyl-[acyl-carrier protein] <=> 8-Amino-7-oxononanoate. Pimeloyl-[acyl-carrier protein] + L-Alanine <=> 8-Amino-7-oxononanoate + Acyl-carrier protein + CO2 (R10124, EC 2.3.1.47). Catalysed by 8-amino-7-oxononanoate synthase: bioF (LA76x_4909).
Step 2: New starting compound: Pimeloyl-CoA <=> 8-Amino-7-oxononanoate. Pimeloyl-CoA + L-Alanine <=> 8-Amino-7-oxononanoate + CoA + CO2 (R03210, EC 2.3.1.47). Catalysed by 8-amino-7-oxononanoate synthase: bioF.
Step 3: 8-Amino-7-oxononanoate <=> 7,8-Diaminononanoate. S-Adenosyl-L-methionine + 8-Amino-7-oxononanoate <=> S-Adenosyl-4-methylthio-2-oxobutanoate + 7,8-Diaminononanoate (R03231, EC 2.6.1.62). Catalysed by adenosylmethionine---8-amino-7-oxononanoate aminotransferase: bioA (LA76x_4066).
Step 4: 7,8-Diaminononanoate <=> Dethiobiotin. ATP + 7,8-Diaminononanoate + CO2 <=> ADP + Orthophosphate + Dethiobiotin (R03182, EC 6.3.3.3). Catalysed by dethiobiotin synthetase: bioD (LA76x_4349).
Step 5: Dethiobiotin <=> Biotin. Dethiobiotin + Sulfur donor + 2 S-Adenosyl-L-methionine + 2 e- + 2 H+ <=> Biotin + 2 L-Methionine + 2 5'-Deoxyadenosine (R01078, EC 2.8.1.6). Catalysed by biotin synthase: bioB (LA76x_4910).

Molybdenum cofactor biosynthesis, GTP => molybdenum cofactor (module M00880, complete in this genome)
Step 1: GTP <=> (8S)-3',8-Cyclo-7,8-dihydroguanosine 5'-triphosphate. GTP + S-Adenosyl-L-methionine + Reduced acceptor <=> (8S)-3',8-Cyclo-7,8-dihydroguanosine 5'-triphosphate + 5'-Deoxyadenosine + L-Methionine + Acceptor (R09394, EC 4.1.99.22). Catalysed by GTP 3',8-cyclase: moaA (LA76x_3533).
Step 2: (8S)-3',8-Cyclo-7,8-dihydroguanosine 5'-triphosphate <=> Precursor Z. (8S)-3',8-Cyclo-7,8-dihydroguanosine 5'-triphosphate + H2O <=> Precursor Z + Diphosphate (R11372, EC 4.6.1.17). Catalysed by cyclic pyranopterin monophosphate synthase: moaC (LA76x_3532).
Step 3: Precursor Z <=> Molybdopterin. Precursor Z + 2 Thiocarboxy-[sulfur-carrier protein] <=> Molybdopterin + 2 Sulfur-carrier protein (R09395, EC 2.8.1.12). Catalysed by molybdopterin synthase catalytic subunit: LA76x_3530.
Step 4: Molybdopterin <=> Adenylated molybdopterin. ATP + Molybdopterin <=> Diphosphate + Adenylated molybdopterin (R09726, EC 2.7.7.75). Catalysed by molybdopterin adenylyltransferase: moaB (LA76x_3963).
Step 5: Adenylated molybdopterin <=> Molybdoenzyme molybdenum cofactor. Adenylated molybdopterin + Molybdate <=> Molybdoenzyme molybdenum cofactor + AMP + H2O (R09735, EC 2.10.1.1). Catalysed by molybdopterin molybdotransferase: LA76x_2340.

Adenine ribonucleotide biosynthesis, IMP => ADP,ATP (module M00049, complete in this genome)
Step 1: IMP <=> N6-(1,2-Dicarboxyethyl)-AMP. GTP + IMP + L-Aspartate <=> GDP + Orthophosphate + N6-(1,2-Dicarboxyethyl)-AMP (R01135, EC 6.3.4.4). Catalysed by adenylosuccinate synthase: purA (LA76x_3670).
Step 2: N6-(1,2-Dicarboxyethyl)-AMP <=> AMP. N6-(1,2-Dicarboxyethyl)-AMP <=> Fumarate + AMP (R01083, EC 4.3.2.2). Catalysed by adenylosuccinate lyase: purB.
Step 3: AMP <=> ADP. ATP + AMP <=> 2 ADP (R00127, EC 2.7.4.3). Catalysed by adenylate kinase: adk (LA76x_4219).
Step 4: ADP <=> ATP. ATP + NDP <=> ADP + Nucleoside triphosphate (R00331, EC 2.7.4.6). Catalysed by nucleoside-diphosphate kinase: LA76x_2332.

CMP-KDO biosynthesis, ribulose-5P => CMP-KDO (module M00063, complete in this genome)
Step 1: D-Ribulose 5-phosphate <=> D-Arabinose 5-phosphate. D-Arabinose 5-phosphate <=> D-Ribulose 5-phosphate (R01530, EC 5.3.1.13). Catalysed by arabinose-5-phosphate isomerase: LA76x_1572.
Step 2: D-Arabinose 5-phosphate <=> 3-Deoxy-D-manno-octulosonate 8-phosphate. 3-Deoxy-D-manno-octulosonate 8-phosphate + Orthophosphate <=> Phosphoenolpyruvate + D-Arabinose 5-phosphate + H2O (R03254, EC 2.5.1.55). Catalysed by 2-dehydro-3-deoxyphosphooctonate aldolase (KDO 8-P synthase): kdsA (LA76x_3705).
Step 3: 3-Deoxy-D-manno-octulosonate 8-phosphate <=> 3-Deoxy-D-manno-octulosonate. 3-Deoxy-D-manno-octulosonate 8-phosphate + H2O <=> 3-Deoxy-D-manno-octulosonate + Orthophosphate (R03350, EC 3.1.3.45). Catalysed by 3-deoxy-D-manno-octulosonate 8-phosphate phosphatase (KDO 8-P phosphatase): LA76x_1571.
Step 4: 3-Deoxy-D-manno-octulosonate <=> CMP-3-deoxy-D-manno-octulosonate. CTP + 3-Deoxy-D-manno-octulosonate <=> Diphosphate + CMP-3-deoxy-D-manno-octulosonate (R03351, EC 2.7.7.38). Catalysed by 3-deoxy-manno-octulosonate cytidylyltransferase (CMP-KDO synthetase): kdsB (LA76x_2209).

Entner-Doudoroff pathway, glucose-6P => glyceraldehyde-3P + pyruvate (module M00008, complete in this genome)
Step 1: beta-D-Glucose 6-phosphate <=> D-Glucono-1,5-lactone 6-phosphate. Reaction R02736 (zwf), as in step 1 of module M00004.
Step 2: D-Glucono-1,5-lactone 6-phosphate <=> 6-Phospho-D-gluconate. Reaction R02035 (LA76x_2447, pgl), as in step 2 of module M00004.
Step 3: 6-Phospho-D-gluconate <=> 2-Dehydro-3-deoxy-6-phospho-D-gluconate. 6-Phospho-D-gluconate <=> 2-Dehydro-3-deoxy-6-phospho-D-gluconate + H2O (R02036, EC 4.2.1.12). Catalysed by phosphogluconate dehydratase: edd (LA76x_4867).
Step 4: 2-Dehydro-3-deoxy-6-phospho-D-gluconate <=> D-Glyceraldehyde 3-phosphate + Pyruvate (R05605, EC 4.1.2.14). Catalysed by 2-dehydro-3-deoxyphosphogluconate aldolase / (4S)-4-hydroxy-2-oxoglutarate aldolase: eda (LA76x_4865).

Assimilatory sulfate reduction, sulfate => H2S (module M00176, complete in this genome)
Step 1: Sulfate <=> Adenylyl sulfate. ATP + Sulfate <=> Diphosphate + Adenylyl sulfate (R00529, EC 2.7.7.4). Catalysed by bifunctional enzyme CysN/CysC: cysN_C (LA76x_1604); sulfate adenylyltransferase subunit 2: cysD (LA76x_1603).
Step 2: Adenylyl sulfate <=> 3'-Phosphoadenylyl sulfate. ATP + Adenylyl sulfate <=> ADP + 3'-Phosphoadenylyl sulfate (R00509, EC 2.7.1.25). Catalysed by bifunctional enzyme CysN/CysC: cysN_C.
Step 3: 3'-Phosphoadenylyl sulfate <=> Sulfite. Thioredoxin + 3'-Phosphoadenylyl sulfate <=> Thioredoxin disulfide + Sulfite + Adenosine 3',5'-bisphosphate (R02021, EC 1.8.4.8). Catalysed by phosphoadenosine phosphosulfate reductase: cysH (LA76x_1599).
Step 4: Sulfite <=> Hydrogen sulfide. Hydrogen sulfide + 3 NADP+ + 3 H2O <=> Sulfite + 3 NADPH + 3 H+ (R00858, EC 1.8.1.2). Catalysed by sulfite reductase (NADPH) flavoprotein alpha-component: LA76x_1601, LA76x_1609; sulfite reductase (NADPH) hemoprotein beta-component: cysI (LA76x_1600).

Glycine cleavage system (module M00621, complete in this genome)
Step 1: Glycine + Lipoylprotein <=> [Protein]-S8-aminomethyldihydrolipoyllysine + CO2 (R03425, EC 1.4.4.2). Catalysed by glycine cleavage system P protein (glycine dehydrogenase): gcvP (LA76x_3644).
Step 2: [Protein]-S8-aminomethyldihydrolipoyllysine + Tetrahydrofolate <=> Dihydrolipoylprotein + 5,10-Methylenetetrahydrofolate + Ammonia (R04125, EC 2.1.2.10). Catalysed by glycine cleavage system T protein (aminomethyltransferase): gcvT (LA76x_1452).
Step 3: Dihydrolipoylprotein <=> Lipoylprotein. Dihydrolipoylprotein + NAD+ <=> Lipoylprotein + NADH + H+ (R03815, EC 1.8.1.4). Catalysed by dihydrolipoyl dehydrogenase: lpdA.
Step 4: From the substrate of step 2: Glycine + Tetrahydrofolate <=> Ammonia + 5,10-Methylenetetrahydrofolate. Glycine + Tetrahydrofolate + NAD+ <=> 5,10-Methylenetetrahydrofolate + Ammonia + CO2 + NADH + H+ (R01221, EC 1.4.1.27). Catalysed by glycine cleavage system P protein (glycine dehydrogenase): gcvP; dihydrolipoyl dehydrogenase: lpdA; glycine cleavage system T protein (aminomethyltransferase): gcvT; glycine cleavage system H protein: gcvH (LA76x_1454).

Leucine biosynthesis, 2-oxoisovalerate => 2-oxoisocaproate (module M00432, complete in this genome)
Step 1: 3-Methyl-2-oxobutanoic acid + Acetyl-CoA <=> alpha-Isopropylmalate. alpha-Isopropylmalate + CoA <=> Acetyl-CoA + 3-Methyl-2-oxobutanoic acid + H2O (R01213, EC 2.3.3.13). Catalysed by 2-isopropylmalate synthase: leuA (LA76x_4254).
Step 2: alpha-Isopropylmalate => (2R,3S)-3-Isopropylmalate. alpha-Isopropylmalate <=> 2-Isopropylmaleate + H2O (R03968, EC 4.2.1.33). Catalysed by 3-isopropylmalate/(R)-2-methylmalate dehydratase large subunit: leuC (LA76x_4255); 3-isopropylmalate/(R)-2-methylmalate dehydratase small subunit: leuD (LA76x_4256). Then: (2R,3S)-3-Isopropylmalate <=> 2-Isopropylmaleate + H2O (R04001, EC 4.2.1.33). Catalysed by 3-isopropylmalate/(R)-2-methylmalate dehydratase large subunit: leuC; 3-isopropylmalate/(R)-2-methylmalate dehydratase small subunit: leuD.
Step 3: (2R,3S)-3-Isopropylmalate <=> 4-Methyl-2-oxopentanoate. (2R,3S)-3-Isopropylmalate + NAD+ <=> (2S)-2-Isopropyl-3-oxosuccinate + NADH + H+ (R04426, EC 1.1.1.85). Catalysed by 3-isopropylmalate dehydrogenase: leuB (LA76x_4257). Then: 4-Methyl-2-oxopentanoate + CO2 <=> (2S)-2-Isopropyl-3-oxosuccinate (R01652). Non-enzymatic.

Fatty acid biosynthesis, initiation (module M00082, complete in this genome)
Step 1: Acetyl-CoA <=> Malonyl-CoA. ATP + Acetyl-CoA + HCO3- <=> ADP + Orthophosphate + Malonyl-CoA (R00742, EC 6.4.1.2). Catalysed by acetyl-CoA carboxylase, biotin carboxylase subunit: accC (LA76x_4304); acetyl-CoA carboxylase carboxyl transferase subunit alpha: accA (LA76x_1903); acetyl-CoA carboxylase carboxyl transferase subunit beta: accD (LA76x_2995); acetyl-CoA carboxylase biotin carboxyl carrier protein: accB (LA76x_4302).
Step 2: Malonyl-CoA <=> Malonyl-[acyl-carrier protein]. Malonyl-CoA + Acyl-carrier protein <=> CoA + Malonyl-[acyl-carrier protein] (R01626, EC 2.3.1.39). Catalysed by [acyl-carrier-protein] S-malonyltransferase: fabD (LA76x_3501).
Step 3: From the substrate of step 1: Acetyl-CoA <=> Acetyl-[acyl-carrier protein]. Reaction R01624. No gene is listed for this step.
Step 4: Acetyl-[acyl-carrier protein] + Malonyl-[acyl-carrier protein] <=> Acetoacetyl-[acp]. Reaction R04355 (LA76x_0263, fabF), as in step 1 of module M00083.
- Alternative to steps 3-4: Acetyl-CoA + Malonyl-[acyl-carrier protein] <=> Acetoacetyl-[acp]. Acetyl-CoA + Malonyl-[acyl-carrier protein] <=> Acetoacetyl-[acp] + CoA + CO2 (R10707, EC 2.3.1.180). Catalysed by 3-oxoacyl-[acyl-carrier-protein] synthase III: LA76x_0975, fabH (LA76x_3503).

dTDP-L-Rha biosynthesis, Glc-1P => dTDP-L-Rha (module M00793, complete in this genome)
Step 1: D-Glucose 1-phosphate <=> dTDP-glucose. dTTP + D-Glucose 1-phosphate <=> Diphosphate + dTDP-glucose (R02328, EC 2.7.7.24). Catalysed by glucose-1-phosphate thymidylyltransferase: rfbA (LA76x_1679).
Step 2: dTDP-glucose <=> dTDP-4-oxo-6-deoxy-D-glucose. dTDP-glucose <=> dTDP-4-oxo-6-deoxy-D-glucose + H2O (R06513, EC 4.2.1.46). Catalysed by dTDP-glucose 4,6-dehydratase: rfbB (LA76x_1678).
Step 3: dTDP-4-oxo-6-deoxy-D-glucose <=> dTDP-4-dehydro-beta-L-rhamnose (R06514, EC 5.1.3.13). Catalysed by dTDP-4-dehydrorhamnose 3,5-epimerase: rfbC (LA76x_1680).
Step 4: dTDP-4-dehydro-beta-L-rhamnose <=> dTDP-L-rhamnose. dTDP-L-rhamnose + NADP+ <=> dTDP-4-dehydro-beta-L-rhamnose + NADPH + H+ (R02777, EC 1.1.1.133). Catalysed by dTDP-4-dehydrorhamnose reductase: rfbD (LA76x_1681).

Lipoic acid biosynthesis, plants and bacteria, octanoyl-ACP => dihydrolipoyl-E2/H (module M00881, complete in this genome)
Step 1: Octanoyl-[acp] <=> [Lipoyl-carrier protein E2]-N6-octanoyl-L-lysine. Octanoyl-[acp] + Lipoyl-carrier protein E2 <=> [Lipoyl-carrier protein E2]-N6-octanoyl-L-lysine + Acyl-carrier protein (R12427, EC 2.3.1.181). Catalysed by lipoyl(octanoyl) transferase: lipB (LA76x_0848).
Step 2: [Lipoyl-carrier protein E2]-N6-octanoyl-L-lysine <=> Enzyme N6-(dihydrolipoyl)lysine. [Lipoyl-carrier protein E2]-N6-octanoyl-L-lysine + [Fe-S] cluster scaffold protein carrying a [4Fe-4S]2+ cluster + 2 S-Adenosyl-L-methionine + 2 Reduced [2Fe-2S] ferredoxin + 8 H+ <=> Enzyme N6-(dihydrolipoyl)lysine + [Fe-S] cluster scaffold protein + 2 Hydrogen sulfide + 4 Fe2+ + 2 L-Methionine + 2 5'-Deoxyadenosine + 2 Oxidized [2Fe-2S] ferredoxin (R12423, EC 2.8.1.8). Catalysed by lipoyl synthase: lipA (LA76x_0849).
Step 3: From the substrate of step 1: Octanoyl-[acp] <=> [Glycine cleavage system H]-N6-octanoyl-L-lysine. Octanoyl-[acp] + Glycine cleavage system H <=> [Glycine cleavage system H]-N6-octanoyl-L-lysine + Acyl-carrier protein (R12428, EC 2.3.1.181). Catalysed by lipoyl(octanoyl) transferase: lipB.
Step 4: [Glycine cleavage system H]-N6-octanoyl-L-lysine <=> Dihydrolipoylprotein. [Glycine cleavage system H]-N6-octanoyl-L-lysine + [Fe-S] cluster scaffold protein carrying a [4Fe-4S]2+ cluster + 2 S-Adenosyl-L-methionine + 2 Reduced [2Fe-2S] ferredoxin + 8 H+ <=> Dihydrolipoylprotein + [Fe-S] cluster scaffold protein + 2 Hydrogen sulfide + 4 Fe2+ + 2 L-Methionine + 2 5'-Deoxyadenosine + 2 Oxidized [2Fe-2S] ferredoxin (R12424, EC 2.8.1.8). Catalysed by lipoyl synthase: lipA.

Hydroxyproline degradation, trans-4-hydroxy-L-proline => 2-oxoglutarate (module M00948, complete in this genome)
Step 1: Hydroxyproline <=> cis-4-Hydroxy-D-proline (R03296, EC 5.1.1.8). Catalysed by 4-hydroxyproline epimerase: LA76x_0733.
Step 2: cis-4-Hydroxy-D-proline <=> 1-Pyrroline-4-hydroxy-2-carboxylate. cis-4-Hydroxy-D-proline + Acceptor <=> 1-Pyrroline-4-hydroxy-2-carboxylate + Reduced acceptor (R11428, EC 1.5.99.-). Catalysed by D-hydroxyproline dehydrogenase subunit beta: LA76x_0734; D-hydroxyproline dehydrogenase subunit alpha: LA76x_0736; D-hydroxyproline dehydrogenase subunit gamma: LA76x_0735.
Step 3: 1-Pyrroline-4-hydroxy-2-carboxylate <=> 2,5-Dioxopentanoate. 1-Pyrroline-4-hydroxy-2-carboxylate + H2O <=> 2,5-Dioxopentanoate + Ammonia (R02280, EC 3.5.4.22). Catalysed by 1-pyrroline-4-hydroxy-2-carboxylate deaminase: LA76x_0737.
Step 4: 2,5-Dioxopentanoate <=> 2-Oxoglutarate. 2,5-Dioxopentanoate + NADP+ + H2O <=> 2-Oxoglutarate + NADPH + H+ (R00264, EC 1.2.1.26). Catalysed by 2,5-dioxopentanoate dehydrogenase: LA76x_0738.

UDP-MurNAc biosynthesis, anhMurNAc => UDP-MurNAc (module M00996, complete in this genome)
Step 1: 1,6-Anhydro-N-acetyl-beta-muramate <=> N-Acetylmuramic acid 6-phosphate. ATP + 1,6-Anhydro-N-acetyl-beta-muramate + H2O <=> ADP + N-Acetylmuramic acid 6-phosphate (R12755, EC 2.7.1.170). Catalysed by anhydro-N-acetylmuramic acid kinase: anmK (LA76x_4624).
